Cardiolipin Biosynthesis CL(18:1(9Z)/16:0/22:6(4Z,7Z,10Z,13Z,16Z,19Z)/22:6(4Z,7Z,10Z,13Z,16Z,19Z)) (SMP0028922, PW029799)

Organism: Homo sapiens
Category: Metabolic

Summary
Cardiolipin (CL) is an important component of the inner mitochondrial membrane where it constitutes about 20% of the total lipid composition. It is essential for the optimal function of numerous enzymes that are involved in mitochondrial energy metabolism. (Wikipedia) Cardiolipin biosynthesis occurs mainly in the mitochondria, but there also exists an alternative synthesis route for CDP-diacylglycerol that takes place in the endoplasmic reticulum. This second route may supplement this pathway. All membrane-localized enzymes are coloured dark green in the image. First, dihydroxyacetone phosphate (or glycerone phosphate) from glycolysis is used by the cytosolic enzyme glycerol-3-phosphate dehydrogenase [NAD(+)] to synthesize sn-glycerol 3-phosphate. Second, the mitochondrial outer membrane enzyme glycerol-3-phosphate acyltransferase esterifies an acyl-group to the sn-1 position of sn-glycerol 3-phosphate to form 1-acyl-sn-glycerol 3-phosphate (lysophosphatidic acid or LPA). Third, the enzyme 1-acyl-sn-glycerol-3-phosphate acyltransferase converts LPA into phosphatidic acid (PA or 1,2-diacyl-sn-glycerol 3-phosphate) by esterifying an acyl-group to the sn-2 position of the glycerol backbone. PA is then transferred to the inner mitochondrial membrane to continue cardiolipin synthesis. Fourth, magnesium-dependent phosphatidate cytidylyltransferase catalyzes the conversion of PA into CDP-diacylglycerol. Fifth, CDP-diacylglycerol--glycerol-3-phosphate 3-phosphatidyltransferase synthesizes phosphatidylglycerophosphate (PGP). Sixth, phosphatidylglycerophosphatase and protein-tyrosine phosphatase dephosphorylates PGP to form phosphatidylglycerol (PG). Last, cardiolipin synthase catalyzes the synthesis of cardiolipin by transferring a phosphatidyl group from a second CDP-diacylglycerol to PG. It requires a divalent metal cation cofactor.

Reactions and transport
1. NADH + Dihydroxyacetone phosphate + Hydrogen Ion => NAD + Glycerol 3-phosphate; catalysed by Glycerol-3-phosphate dehydrogenase [NAD(+)], cytoplasmic (GPD1)
2. Oleoyl-CoA + Glycerol 3-phosphate => Coenzyme A + LPA(18:1(9Z)/0:0); catalysed by Glycerol-3-phosphate acyltransferase 1, mitochondrial (GPAM)
3. LPA(18:1(9Z)/0:0) + Palmityl-CoA => Coenzyme A + PA(18:1(9Z)/16:0); catalysed by 1-acyl-sn-glycerol-3-phosphate acyltransferase epsilon (AGPAT5)
4. PA(18:1(9Z)/16:0) + Cytidine triphosphate => CDP-DG(18:1(9Z)/16:0) + Pyrophosphate; catalysed by Phosphatidate cytidylyltransferase 2 (CDS2); EC 2.7.7.41
5. CDP-DG(18:1(9Z)/16:0) + Glycerol 3-phosphate => Cytidine monophosphate + PGP(18:1(9Z)/16:0); catalysed by CDP-diacylglycerol--glycerol-3-phosphate 3-phosphatidyltransferase, mitochondrial (PGS1); EC 2.7.8.5
6. PGP(18:1(9Z)/16:0) + Water => PG(18:1(9Z)/16:0) + Phosphate; catalysed by Phosphatidylglycerophosphatase and protein-tyrosine phosphatase 1 (PTPMT1)
7. PG(18:1(9Z)/16:0) + CDP-DG(22:6(4Z,7Z,10Z,13Z,16Z,19Z)/22:6(4Z,7Z,10Z,13Z,16Z,19Z)) => Cytidine monophosphate + CL(18:1(9Z)/16:0/22:6(4Z,7Z,10Z,13Z,16Z,19Z)/22:6(4Z,7Z,10Z,13Z,16Z,19Z)); catalysed by Cardiolipin synthase (CRLS1)

Linked pathways
Glycolysis via Dihydroxyacetone phosphate

Proteins
Phosphatidate cytidylyltransferase 2 (CDS2, O95674); Cardiolipin synthase (CRLS1, Q9UJA2); CDP-diacylglycerol--glycerol-3-phosphate 3-phosphatidyltransferase, mitochondrial (PGS1, Q32NB8); Glycerol-3-phosphate acyltransferase 1, mitochondrial (GPAM, Q9HCL2); Glycerol-3-phosphate dehydrogenase [NAD(+)], cytoplasmic (GPD1, P21695); Phosphatidylglycerophosphatase and protein-tyrosine phosphatase 1 (PTPMT1, Q8WUK0); 1-acyl-sn-glycerol-3-phosphate acyltransferase epsilon (AGPAT5, Q9NUQ2)

Metabolites
CDP-DG(18:1(9Z)/16:0); CDP-DG(22:6(4Z,7Z,10Z,13Z,16Z,19Z)/22:6(4Z,7Z,10Z,13Z,16Z,19Z)); CL(18:1(9Z)/16:0/22:6(4Z,7Z,10Z,13Z,16Z,19Z)/22:6(4Z,7Z,10Z,13Z,16Z,19Z)); Coenzyme A; Cytidine monophosphate; Cytidine triphosphate; Dihydroxyacetone phosphate; Glycerol 3-phosphate; Hydrogen Ion; LPA(18:1(9Z)/0:0); NAD; NADH; Oleoyl-CoA; PA(18:1(9Z)/16:0); PG(18:1(9Z)/16:0); PGP(18:1(9Z)/16:0); Palmityl-CoA; Phosphate; Pyrophosphate; Water

References
PMID 16678169, PMID 21173190, PMID 22409430, PMID 18238778, PMID 16460752, PMID 24549054, PMID 7772607, PMID 14702039, PMID 17974005